SRR9219833.asm1 (Gibbons-Lab/2021_microbiome_course_data): Cofactor and Prosthetic Group Metabolism
Organism: an organism or community that the file does not name
17 reactions and 16 genes.
The model file names no subsystems; reactions are grouped by the subsystem or pathway that their identifiers have in BiGG, VMH, KEGG or MetaCyc, so a group may be only a fragment of its pathway.

1. 4-(cytidine 5'-diphospho)-2-C-methyl-D-erythritol kinase (CDPMEK_1)
   4-(cytidine 5'-diphospho)-2-C-methyl-D-erythritol + ATP -> 2-phospho-4-(cytidine 5'-diphospho)-2-C-methyl-D-erythritol + ADP + H+  (cytosol)
   Genes: k141_39_6

2. Dephospho-CoA kinase (DPCOAK_1)
   ATP + Dephospho-CoA -> ADP + CoA + H+  (cytosol)
   Genes: k141_16_236

3. GTP cyclohydrolase II (GTPCII_1)
   GTP + 3 H2O -> 2 5 Diamino 6 hydroxy 4 5 phosphoribosylamino pyrimidine + Formate + 2 H+ + Diphosphate  (cytosol)

4. ATP:GTP 3'-diphosphotransferase (GTPDPK_1), EC 2.7.6.5
   ATP + GTP -> AMP + Guanosine 3'-diphosphate 5'-triphosphate + H+  (cytosol)
   Genes: k141_30_36 or k141_30_66

5. Hydroxymethylpyrimidine kinase (ATP) (HMPK1_1)
   4-Amino-5-hydroxymethyl-2-methylpyrimidine + ATP -> 4-Amino-2-methyl-5-phosphomethylpyrimidine + ADP + H+  (cytosol)
   Genes: k141_30_186

6. Lipoate-ATP adenylate transferase (LIPATPT_2)
   ATP + H+ + Lipoate -> Lipoyl-AMP + Diphosphate  (cytosol)
   Genes: k141_38_51

7. NAD kinase (NADK_1)
   ATP + NAD+ -> ADP + NADP+ + H+  (cytosol)
   Genes: k141_16_501

8. Phosphopantothenate-cysteine ligase (PPNCL2_1)
   D-4'-Phosphopantothenate + CTP + L-Cysteine -> N-((R)-4-Phosphopantothenoyl)-L-cysteine + CMP + Diphosphate + H+  (cytosol)
   Genes: k141_16_10

9. Pyridoxal kinase (PYDXK_1)
   ATP + Pyridoxal -> ADP + Pyridoxal 5'-phosphate + H+  (cytosol)
   Genes: k141_30_186

10. Riboflavin kinase (RBFK_1)
   ATP + Riboflavin C17H20N4O6 -> ADP + FMN C17H19N4O9P + H+  (cytosol)
   Genes: k141_39_394

11. FMN adenylyltransferase (FMNAT_1)
   ATP + FMN C17H19N4O9P + H+ -> FAD + Diphosphate  (cytosol)
   Genes: k141_39_394

12. Staphyloferrin A Mediated Iron Acquisition (SMIA1)
   Fe2+ + Staphyloferrin A <-> Iron bound extracellular staphyloferrin A  (extracellular space)
   Genes: k141_16_232

13. Staphyloferrin B Mediated Iron Acquisition (SMIB1)
   Fe2+ + Staphyloferrin B <-> Iron bound extracellular staphyloferrin B  (extracellular space)
   Genes: k141_16_232

14. Hydrogen peroxide reductase (thioredoxin) (THIORDXi), EC 1.11.1.15, 1.11.1.16
   Hydrogen peroxide + Reduced thioredoxin -> 2 H2O + Oxidized thioredoxin  (cytosol)
   Genes: k141_13_31 or k141_16_490 or k141_38_60 or (k141_13_30 and k141_13_31) or (k141_13_31 and k141_38_60)

15. Glycine-cleavage complex (GCCa_1)
   GcvH N6-(lipoyl)lysine + Glycine + H+ -> CO2 + S-Aminomethyldihydrolipoylprotein (gcvH)  (cytosol)
   Genes: k141_38_56

16. Glycine cleavage complex (GCCb_1)
   S-Aminomethyldihydrolipoylprotein (gcvH) + 5,6,7,8-Tetrahydrofolate -> Dihydrolipolprotein (gcvH) + 5,10-Methylenetetrahydrofolate + Ammonium  (cytosol)
   Genes: k141_38_56

17. Glycine-cleavage complex (GCCc_1)
   Dihydrolipolprotein (gcvH) + NAD+ <-> GcvH N6-(lipoyl)lysine + H+ + NADH  (cytosol)
   Genes: k141_16_534 and k141_38_56

Genes: k141_39_6, k141_16_236, k141_39_394, k141_38_56, k141_16_534, k141_30_36, k141_30_66, k141_30_186, k141_38_51, k141_16_501, k141_16_10, k141_16_232, k141_13_31, k141_16_490, k141_38_60, k141_13_30